Reactions with no subsystem in an organism or community that the file does not name (part 3 of 3)
Subsystem of LPlantarum (Anna-cell/mimeco), a genome-scale metabolic model of an organism or community that the file does not name. It holds 396 reactions and 108 genes.

270. Phosphatidate phosphatase (n-C18:0), EC 3.1.3.4
   H2O + 1,2-dioctadecanoyl-sn-glycerol 3-phosphate -> Phosphate + H+ + 1,2-Diacyl-sn-glycerol dioctadecanoyl  (cytosol)

271. stearoyl-UDP-glucosyltransferase (monoglucosyl)
   UDP-glucose + 1,2-Diacyl-sn-glycerol dioctadecanoyl <-> UDP + Monoglucosyl-1,2 distearoylglycerol  (cytosol)

272. stearoyl-UDP-glucosyltransferase (diglucosyl)
   UDP-glucose + Monoglucosyl-1,2 distearoylglycerol <-> UDP + Diglucosyl-1,2 distearoylglycerol  (cytosol)

273. stearoyl-lipoteichoic acid synthesis (n=24), linked, unsubstituted, EC 2.7.8.12
   24 CDPglycerol + Diglucosyl-1,2 distearoylglycerol <-> 24 H+ + 24 CMP + Stearoyllipoteichoic acid (n=24), linked, unsubstituted  (cytosol)

274. stearoyl-lipoteichoic acid synthesis (n=24), linked, glucose substituted, EC 2.4.1.52
   24 UDP-glucose + Stearoyllipoteichoic acid (n=24), linked, unsubstituted <-> 24 UDP + Stearoyllipoteichoic acid (n=24), linked, glucose substituted  (cytosol)

275. stearoyl-lipoteichoic acid synthesis (n=24), linked, N-acetylglucosamine substituted, EC 2.7.8.-
   24 UDP-N-acetylglucosamine + Stearoyllipoteichoic acid (n=24), linked, unsubstituted <-> 24 UDP + Stearoyllipoteichoic acid (n=24), linked, N-acetyl-D-glucosamine  (cytosol)

276. Phosphatidylglycerol synthase (n-C18:0), EC 2.7.8.5
   Glycerol-3-phosphate + CDP-1,2-dioctadecanoylglycerol -> CMP + Phosphatidylglycerophosphate dioctadecanoyl  (cytosol)

277. phosphatidylglycerol phosphate phosphatase (n-C18:0), EC 3.1.3.27
   H2O + Phosphatidylglycerophosphate dioctadecanoyl -> Phosphate + H+ + Phosphatidylglycerol dioctadecanoyl  (cytosol)

278. stearoyl-cardiolipin synthase
   2 Phosphatidylglycerol dioctadecanoyl <-> Glycerol + Stearoylcardiolipin (B. subtilis)  (cytosol)

279. glycerol transport in/out via diffusion reversible
   Glycerol [cytosol] <-> Glycerol [extracellular space]
   Genes: WP_003641945.1 or WP_003643315.1 or WP_003643656.1
   MetaNetX MNXR100343

280. Glycerol transport via proton symport
   H+ [extracellular space] + Glycerol [extracellular space] -> H+ [cytosol] + Glycerol [cytosol]
   Genes: WP_011102219.1

281. isoheptadecanoyl-cardiolipin synthase
   2 Diisoheptadecanoylphosphatidylglycerol <-> Glycerol + Isoheptadecanoylcardiolipin (B. subtilis)  (cytosol)

282. anteisoheptadecanoyl-cardiolipin synthase
   2 Dianteisoheptadecanoylphosphatidylglycerol <-> Glycerol + Anteisoheptadecanoylcardiolipin (B. subtilis)  (cytosol)

283. CDP-glycerol:poly(glycerophosphate) glycerophosphotransferase, EC 2.7.8.12
   45 CDPglycerol + N-Acetyl-beta-D-mannosaminyl-1,4-N-acetyl-D- glucosaminyldiphosphoundecaprenol <-> 45 H+ + 45 CMP + Prenol-45n teichoic acid  (cytosol)

284. Poly(glycerol-phosphate) alpha-glucosyltransferase, EC 2.4.1.52
   45 UDP-glucose + Prenol-45n teichoic acid <-> 45 UDP + Prenol-45n teichoic acid-glucose substituted  (cytosol)

285. TECA4S
   H2O + 30 UDP-glucose + 30 UDP-N-acetyl-D-galactosamine <-> 30 H+ + 30 UDP + 30 UMP + tcam  (cytosol)

286. acyl-CoA:sn-glycerol-3-phosphate 1-O-acyltransferase, EC 2.3.1.15
   Glycerol-3-phosphate + strcoa -> CoA + 1-octadecanoyl-sn-glycerol 3-phosphate  (cytosol)

287. isoheptadecanoyl-glycerol-3-phosphate O-acyltransferase, EC 2.3.1.15
   Glycerol-3-phosphate + fa11coa -> CoA + 1-isoheptadecanoyl-sn-glycerol 3-phosphate  (cytosol)

288. anteisoheptadecanoyl-glycerol-3-phosphate O-acyltransferase, EC 2.3.1.15
   Glycerol-3-phosphate + fa12coa -> CoA + 1-anteisoheptadecanoyl-sn-glycerol 3-phosphate  (cytosol)

289. isoheptadecanoyl-phosphatidic acid phosphatase, EC 3.1.3.4
   H2O + 1,2-diisoheptadecanoyl-sn-glycerol 3-phosphate -> Phosphate + H+ + 1,2-Diisoheptadecanoyl-sn-glycerol  (cytosol)

290. isoheptadecanoyl-UDP-glucosyltransferase (monoglucosyl)
   UDP-glucose + 1,2-Diisoheptadecanoyl-sn-glycerol <-> UDP + Monoglucosyl-1,2 diisoheptadecanoylglycerol  (cytosol)

291. isoheptadecanoyl-UDP-glucosyltransferase (diglucosyl)
   UDP-glucose + Monoglucosyl-1,2 diisoheptadecanoylglycerol <-> UDP + Diglucosyl-1,2 diisoheptadecanoylglycerol  (cytosol)

292. isoheptadecanoyl-lipoteichoic acid synthesis (n=24), linked, unsubstituted, EC 2.7.8.12
   24 CDPglycerol + Diglucosyl-1,2 diisoheptadecanoylglycerol <-> 24 H+ + 24 CMP + Isoheptadecanoyllipoteichoic acid (n=24), linked, unsubstituted  (cytosol)

293. isoheptadecanoyl-lipoteichoic acid synthesis (n=24), linked, glucose substituted, EC 2.4.1.52
   24 UDP-glucose + Isoheptadecanoyllipoteichoic acid (n=24), linked, unsubstituted <-> 24 UDP + Isoheptadecanoyllipoteichoic acid (n=24), linked, glucose substituted  (cytosol)

294. isoheptadecanoyl-lipoteichoic acid synthesis (n=24), linked, N-acetylglucosamine substituted, EC 2.7.8.-
   24 UDP-N-acetylglucosamine + Isoheptadecanoyllipoteichoic acid (n=24), linked, unsubstituted <-> 24 UDP + Isoheptadecanoyllipoteichoic acid (n=24), linked, N-acetyl-D-glucosamine  (cytosol)

295. anteisoheptadecanoyl-phosphatidic acid phosphatase, EC 3.1.3.4
   H2O + 1,2-dianteisoheptadecanoyl-sn-glycerol 3-phosphate -> Phosphate + H+ + 1,2-Dianteisoheptadecanoyl-sn-glycerol  (cytosol)

296. anteisoheptadecanoyl-UDP-glucosyltransferase (monoglucosyl)
   UDP-glucose + 1,2-Dianteisoheptadecanoyl-sn-glycerol <-> UDP + Monoglucosyl-1,2 dianteisoheptadecanoylglycerol  (cytosol)

297. anteisoheptadecanoyl-UDP-glucosyltransferase (diglucosyl)
   UDP-glucose + Monoglucosyl-1,2 dianteisoheptadecanoylglycerol <-> UDP + Diglucosyl-1,2 dianteisoheptadecanoylglycerol  (cytosol)

298. anteisoheptadecanoyl-lipoteichoic acid synthesis (n=24), linked, unsubstituted, EC 2.7.8.12
   24 CDPglycerol + Diglucosyl-1,2 dianteisoheptadecanoylglycerol <-> 24 H+ + 24 CMP + Anteisoheptadecanoyllipoteichoic acid (n=24), linked, unsubstituted  (cytosol)

299. anteisoheptadecanoyl-lipoteichoic acid synthesis (n=24), linked, glucose substituted, EC 2.4.1.52
   24 UDP-glucose + Anteisoheptadecanoyllipoteichoic acid (n=24), linked, unsubstituted <-> 24 UDP + Anteisoheptadecanoyllipoteichoic acid (n=24), linked, glucose substituted  (cytosol)

300. anteisoheptadecanoyl-lipoteichoic acid synthesis (n=24), linked, N-acetylglucosamine substituted, EC 2.7.8.-
   24 UDP-N-acetylglucosamine + Anteisoheptadecanoyllipoteichoic acid (n=24), linked, unsubstituted <-> 24 UDP + Anteisoheptadecanoyllipoteichoic acid (n=24), linked, N-acetyl-D-glucosamine  (cytosol)

301. isoheptadecanoyl-CDPdiacylglycerol:sn-glycerol-3-phosphate 3-phosphatidyltransferase, EC 2.7.8.5
   Glycerol-3-phosphate + CDP-1,2-diisoheptadecanoylglycerol <-> CMP + Diisoheptadecanoylphosphatidylglycerophosphate  (cytosol)

302. isoheptadecanoyl-Phosphatidylglycerophosphate phosphohydrolase, EC 3.1.3.27
   H2O + Diisoheptadecanoylphosphatidylglycerophosphate -> Phosphate + H+ + Diisoheptadecanoylphosphatidylglycerol  (cytosol)

303. anteisoheptadecanoyl-CDPdiacylglycerol:sn-glycerol-3-phosphate 3-phosphatidyltransferase, EC 2.7.8.5
   Glycerol-3-phosphate + CDP-1,2-dianteisoheptadecanoylglycerol <-> CMP + Dianteisoheptadecanoylphosphatidylglycerophosphate  (cytosol)

304. anteisoheptadecanoyl-Phosphatidylglycerophosphate phosphohydrolase, EC 3.1.3.27
   H2O + Dianteisoheptadecanoylphosphatidylglycerophosphate -> Phosphate + H+ + Dianteisoheptadecanoylphosphatidylglycerol  (cytosol)

305. diaminopimelate dehydrogenase
   2 H+ + NADPH + NH3 + tetrahydrodipicolinate <-> NADP + meso-2,6-Diaminopimelate  (cytosol)
   MetaNetX MNXR97142

306. (2E,6E)-farnesyl-diphosphate:isopentenyl-diphosphate farnesyltranstransferase (adding 7 isopentenyl units), EC 2.5.1.91
   7 Isopentenyldiphosphate + Farnesyldiphosphate -> 7 PPi + 7 H+ + all trans Decaprenyl diphosphate  (cytosol)
   KEGG R09249; MetaNetX MNXR97778

307. 3-Phospho-D-glycerate:NAD+ 2-oxidoreductase, EC 1.1.1.95
   NAD + 3-Phosphoglycerate <-> H+ + NADH + 3-Phosphonooxypyruvate  (cytosol)
   KEGG R01513; MetaNetX MNXR102527

308. L-glutamate 5-semialdehyde dehydratase (spontaneous)
   L-Glutamate5-semialdehyde -> H2O + H+ + 1-Pyrroline-5-carboxylate  (cytosol)
   KEGG R03314; MetaNetX MNXR99897

309. O-phospho-L-serine:hydrogen-sulfide 2-amino-2-carboxyethyltransferase, EC 2.5.1.65
   H+ + H2S + phosphoserine -> Phosphate + L-Cysteine  (cytosol)
   KEGG R07274; MetaNetX MNXR110957

310. L-cysteine export via ABC system (cytoplasm to periplasm)
   H2O [cytosol] + ATP [cytosol] + L-Cysteine [cytosol] -> Phosphate [cytosol] + H+ [cytosol] + ADP [cytosol] + L-Cysteine [extracellular space]
   Genes: WP_003641056.1 or WP_003644120.1 or WP_022638465.1
   MetaNetX MNXR97026

311. ATP phosphohydrolase (polar-amino-acid-importing), EC 3.6.3.21
   H2O [cytosol] + ATP [cytosol] + L-Cysteine [extracellular space] -> Phosphate [cytosol] + H+ [cytosol] + ADP [cytosol] + L-Cysteine [cytosol]
   Genes: WP_003641056.1 or WP_003644120.1 or WP_022638465.1
   MetaNetX MNXR97025

312. L-cysteine reversible transport via proton symport
   H+ [extracellular space] + L-Cysteine [extracellular space] <-> H+ [cytosol] + L-Cysteine [cytosol]
   Genes: WP_003641236.1 or WP_003642951.1 or WP_022638598.1
   MetaNetX MNXR97027

313. 6,7-Dimethyl-8-(1-D-ribityl)lumazine:6,7-dimethyl-8-(1-D-ribityl)lumazine 2,3-butanediyltransferase, EC 2.5.1.9
   H+ + 2 6-7-Dimethyl-8--1-D-ribityllumazine -> Riboflavin + 4--1-D-Ribitylamino-5-aminouracil  (cytosol)
   KEGG R00066; MetaNetX MNXR103430

314. ATP:deoxycitidine 5'-phosphotransferase, EC 2.7.1.74
   ATP + Deoxycytidine -> H+ + ADP + dCMP  (cytosol)
   KEGG R01666; MetaNetX MNXR95433

315. phosphate Na+ symporter
   Phosphate [extracellular space] + 2 Na+ [extracellular space] <-> Phosphate [cytosol] + 2 Na+ [cytosol]

316. (S)-2-hydroxy-2-phenylacetate:acceptor 2-oxidoreductase, EC 1.1.99.31
   H+ + FMN + (S)-Mandelate -> FMNH2 + Benzoylformate  (cytosol)
   KEGG R07664; MetaNetX MNXR111259

317. L-arabinitol:NAD+ 4-oxidoreductase (L-xylulose-forming), EC 1.1.1.12
   NAD + L-Lyxitol <-> H+ + NADH + L-Lyxulose  (cytosol)
   MetaNetX MNXR95187

318. Taurine transport via proton symport
   Taurine [extracellular space] + H+ [extracellular space] <-> H+ [cytosol] + Taurine [cytosol]

319. Farnesyl-diphosphate:farnesyl-diphosphate farnesyltransferase, EC 2.5.1.96
   2 Farnesyldiphosphate -> PPi + H+ + Presqualene diphosphate  (cytosol)
   KEGG R00702; MetaNetX MNXR103264

320. ATP:N-acetyl-D-glucosamine 6-phosphotransferase, EC 2.7.1.59
   ATP + N-Acetyl-beta-D-glucosamine -> H+ + ADP + N-Acetyl-D-glucosamine 6-phosphate  (cytosol)

321. geranyl-diphosphate:isopentenyl-diphosphate transtransferase (adding 7 isopentenyl units), EC 2.5.1.84
   7 Isopentenyldiphosphate + Geranyldiphosphate -> 7 PPi + 7 H+ + Solanesyl diphosphate  (cytosol)

322. XTP pyrophosphohydrolase, EC 3.6.1.23, 3.6.1.9, 3.6.1.19
   H2O + XTP -> PPi + 2 H+ + XMP  (cytosol)
   KEGG R02720; MetaNetX MNXR102051

323. 3-Oxopropanoate:NAD+ oxidoreductase (decarboxylating, CoA-acetylating), EC 1.2.1.27
   H2O + NAD + CoA + 3-Oxo-2-methylpropanoate -> H+ + NADH + H2CO3 + Propionyl-CoA  (cytosol)

324. propanal:NAD+ oxidoreductase (CoA-acylating), EC 1.2.1.87
   NAD + CoA + Propanal <-> H+ + NADH + Propionyl-CoA  (cytosol)
   KEGG R09097; MetaNetX MNXR101664

325. carbonate hydro-lyase (carbon-dioxide-forming), EC 4.2.1.1
   H+ + H2CO3 <-> H2O + CO2  (cytosol)
   KEGG R00132, R10092; MetaNetX MNXR100482

326. NAD transport, nuclear through pores
   NAD [extracellular space] <-> NAD [cytosol]
   MetaNetX MNXR101900

327. melibiose transport in via symport
   H+ [extracellular space] + Melibiose [extracellular space] <-> H+ [cytosol] + Melibiose [cytosol]
   MetaNetX MNXR101460

328. INSt2r
   H+ [extracellular space] + Inosine [extracellular space] <-> H+ [cytosol] + Inosine [cytosol]
   MetaNetX MNXR100850

329. glycolate transport via sodium symport (periplasm)
   Na+ [extracellular space] + Glycolate [extracellular space] <-> Glycolate [cytosol] + Na+ [cytosol]

330. ADNt2r
   H+ [extracellular space] + Adenosine [extracellular space] <-> H+ [cytosol] + Adenosine [cytosol]
   MetaNetX MNXR95461

331. Geranylgeranyl-diphosphate:geranylgeranyl-diphosphate geranylgeranyltransferase, EC 2.5.1.32
   2 Geranylgeranyl diphosphate -> PPi + H+ + Prephytoene diphosphate  (cytosol)
   KEGG R02065; MetaNetX MNXR102655

332. prephytoene diphosphate:geranylgeranyl-diphosphate geranylgeranyltransferase, EC 2.5.1.32
   Prephytoene diphosphate -> PPi + H+ + 15-cis-Phytoene  (cytosol)
   KEGG R04218; MetaNetX MNXR108741

333. zinc transport via ABC system, EC 3.A.1.15.-, 7.2.2.s
   H2O [cytosol] + ATP [cytosol] + Zn2+ [extracellular space] -> Phosphate [cytosol] + H+ [cytosol] + ADP [cytosol] + Zn2+ [cytosol]
   Genes: WP_003643854.1 or WP_013355989.1 or WP_022638287.1 or WP_022638760.1 or WP_062689377.1
   MetaNetX MNXR105281

334. Zn2+-exporting ATPase, EC 3.6.3.5, 7.2.2.j
   H2O [cytosol] + ATP [cytosol] + Zn2+ [cytosol] -> Phosphate [cytosol] + H+ [cytosol] + ADP [cytosol] + Zn2+ [extracellular space]
   Genes: WP_003643854.1 or WP_013355989.1 or WP_022638287.1 or WP_022638760.1 or WP_062689377.1
   MetaNetX MNXR105277

335. zinc (Zn+2) transport out via proton antiport (periplasm)
   Zn2+ [cytosol] + 2 H+ [extracellular space] <-> 2 H+ [cytosol] + Zn2+ [extracellular space]
   Genes: WP_003641236.1 or WP_003642253.1
   MetaNetX MNXR105278

336. ATP phosphohydrolase (polar-amino-acid-importing), EC 3.6.3.21
   H2O [cytosol] + ATP [cytosol] + L-Lysine [extracellular space] -> Phosphate [cytosol] + H+ [cytosol] + ADP [cytosol] + L-Lysine [cytosol]
   Genes: WP_003640790.1 or WP_003641056.1 or WP_003643977.1
   MetaNetX MNXR101265

337. L-lysine transport out via proton antiport reversible
   L-Lysine [cytosol] + H+ [extracellular space] -> H+ [cytosol] + L-Lysine [extracellular space]
   Genes: WP_003641236.1

338. Lysine transporter
   L-Lysine [extracellular space] + H+ [extracellular space] <-> H+ [cytosol] + L-Lysine [cytosol]
   Genes: WP_003641236.1
   MetaNetX MNXR101266

339. ATP phosphohydrolase (polar-amino-acid-importing), EC 3.6.3.21, 3.A.1.3.-
   H2O [cytosol] + ATP [cytosol] + L-Arginine [extracellular space] -> Phosphate [cytosol] + H+ [cytosol] + ADP [cytosol] + L-Arginine [cytosol]
   Genes: WP_003640790.1 or WP_003641056.1 or WP_003643977.1
   MetaNetX MNXR95952

340. Arginine symporter
   L-Arginine [extracellular space] + H+ [extracellular space] <-> H+ [cytosol] + L-Arginine [cytosol]
   Genes: WP_003641236.1 or WP_003643500.1 or WP_013355429.1

341. L-arginine transport out via proton antiport (cytoplasm to periplasm)
   L-Arginine [cytosol] + H+ [extracellular space] -> H+ [cytosol] + L-Arginine [extracellular space]
   Genes: WP_003641236.1 or WP_003643500.1 or WP_013355429.1

342. ATP phosphohydrolase (polar-amino-acid-importing), EC 3.6.3.21, 7.4.2.1
   H2O [cytosol] + ATP [cytosol] + L-Glutamine [extracellular space] -> Phosphate [cytosol] + H+ [cytosol] + ADP [cytosol] + L-Glutamine [cytosol]
   Genes: WP_003640790.1 or WP_003641056.1 or WP_089178254.1
   MetaNetX MNXR100258

343. Na+ Glutamine symporter
   L-Glutamine [extracellular space] + Na+ [extracellular space] <-> L-Glutamine [cytosol] + Na+ [cytosol]
   Genes: WP_003641236.1

344. L-glutamine reversible transport via proton symport
   L-Glutamine [extracellular space] + H+ [extracellular space] <-> H+ [cytosol] + L-Glutamine [cytosol]
   Genes: WP_003641236.1

345. L-glutamine transport in via proton antiport (vacuolar)
   L-Glutamine [cytosol] + H+ [extracellular space] -> H+ [cytosol] + L-Glutamine [extracellular space]
   Genes: WP_003641236.1

346. ornithine transport via ABC system, EC 3.6.3.21
   H2O [cytosol] + ATP [cytosol] + Ornithine [extracellular space] -> Phosphate [cytosol] + H+ [cytosol] + ADP [cytosol] + Ornithine [cytosol]
   Genes: WP_003641056.1
   MetaNetX MNXR102222

347. Arginine permease
   Ornithine [extracellular space] + H+ [extracellular space] <-> H+ [cytosol] + Ornithine [cytosol]
   Genes: WP_003643500.1

348. ornithine mitochondrial transport via proton antiport
   Ornithine [cytosol] + H+ [extracellular space] -> H+ [cytosol] + Ornithine [extracellular space]
   Genes: WP_003643500.1

349. L-ornithine carboxy-lyase (putrescine-forming), EC 4.1.1.17
   H+ + Ornithine -> CO2 + Putrescine  (cytosol)
   KEGG R00670; MetaNetX MNXR102209

350. putrescine transport in via proton antiport, irreversible
   Putrescine [cytosol] + H+ [extracellular space] -> H+ [cytosol] + Putrescine [extracellular space]
   Genes: WP_003641236.1

351. putrescine transport via ABC system, EC 3.6.3.31
   H2O [cytosol] + ATP [cytosol] + Putrescine [extracellular space] -> Phosphate [cytosol] + H+ [cytosol] + ADP [cytosol] + Putrescine [cytosol]
   Genes: WP_003641894.1
   MetaNetX MNXR103338

352. carboxyspermidine:NADP+ oxidoreductase, EC 1.5.1.-, 1.5.1.43
   H+ + NADPH + L-Aspartate4-semialdehyde + Putrescine <-> H2O + NADP + (2S)-2-amino-5-[(3-aminopropyl)amino]pentanoate  (cytosol)

353. carboxyspermidine carboxy-lyase (spermidine-forming), EC 4.1.1.-, 4.1.1.96
   H+ + (2S)-2-amino-5-[(3-aminopropyl)amino]pentanoate -> CO2 + Spermidine  (cytosol)

354. spermidine transport in via proton antiport
   Spermidine [cytosol] + H+ [extracellular space] -> H+ [cytosol] + Spermidine [extracellular space]
   Genes: WP_022637895.1 or WP_022637969.1
   MetaNetX MNXR104497

355. spermidine transport via ABC system, EC 3.6.3.31
   H2O [cytosol] + ATP [cytosol] + Spermidine [extracellular space] -> Phosphate [cytosol] + H+ [cytosol] + ADP [cytosol] + Spermidine [cytosol]
   Genes: WP_003641894.1
   MetaNetX MNXR104494

356. Transport of spermidine, extracellular
   Spermidine [extracellular space] + H+ [extracellular space] -> H+ [cytosol] + Spermidine [cytosol]
   Genes: WP_022637895.1 or WP_022637969.1

357. Transport of putrescine, extracellular
   Putrescine [extracellular space] + H+ [extracellular space] -> H+ [cytosol] + Putrescine [cytosol]
   Genes: WP_003641236.1
   MetaNetX MNXR103340

358. nonpolar-amino-acid-transporting ATPase, EC 3.6.3.22
   H2O [cytosol] + ATP [cytosol] + L-Leucine [extracellular space] -> Phosphate [cytosol] + H+ [cytosol] + ADP [cytosol] + L-Leucine [cytosol]
   Genes: WP_003642244.1 or WP_022638589.1
   MetaNetX MNXR101054

359. L-leucine transport in via sodium symport
   L-Leucine [extracellular space] + Na+ [extracellular space] <-> L-Leucine [cytosol] + Na+ [cytosol]
   Genes: WP_003641236.1 or WP_022638000.1
   MetaNetX MNXR101056

360. Branched chain amino acid:H+ symporter (Leucine)
   L-Leucine [extracellular space] + H+ [extracellular space] <-> H+ [cytosol] + L-Leucine [cytosol]
   Genes: WP_003641236.1 or WP_022638000.1

361. L-leucine transport in via proton antiport (vacuolar)
   L-Leucine [cytosol] + H+ [extracellular space] -> H+ [cytosol] + L-Leucine [extracellular space]
   Genes: WP_003641236.1 or WP_022638000.1
   MetaNetX MNXR101058

362. ATP phosphohydrolase (polar-amino-acid-importing), EC 3.6.3.21
   H2O [cytosol] + ATP [cytosol] + L-Histidine [extracellular space] -> Phosphate [cytosol] + H+ [cytosol] + ADP [cytosol] + L-Histidine [cytosol]
   Genes: WP_003640790.1 or WP_003641056.1 or WP_003642243.1 or WP_003643977.1 or WP_089178254.1
   MetaNetX MNXR100644

363. HISt2
   L-Histidine [extracellular space] + H+ [extracellular space] <-> H+ [cytosol] + L-Histidine [cytosol]
   Genes: WP_003641236.1 or WP_003643223.1 or WP_013355429.1 or WP_013355540.1

364. L-histidine transport in via proton antiport (vacuolar)
   L-Histidine [cytosol] + H+ [extracellular space] -> H+ [cytosol] + L-Histidine [extracellular space]
   Genes: WP_003641236.1 or WP_003643223.1 or WP_013355429.1 or WP_013355540.1

365. Cobalt-ABC transport
   H2O [cytosol] + ATP [cytosol] + Co2+ [extracellular space] -> Phosphate [cytosol] + H+ [cytosol] + ADP [cytosol] + Co2+ [cytosol]
   Genes: WP_003641709.1 or WP_013355337.1 or WP_013355989.1 or WP_022638378.1 or WP_022638760.1

366. Cobalt (Co+2) ABC transporter (periplasm)
   H2O [cytosol] + ATP [cytosol] + Co2+ [cytosol] -> Phosphate [cytosol] + H+ [cytosol] + ADP [cytosol] + Co2+ [extracellular space]
   Genes: WP_003641709.1 or WP_013355337.1 or WP_013355989.1 or WP_022638378.1 or WP_022638760.1

367. cobalt (Co+2) transport out via proton antiport (periplasm)
   Co2+ [cytosol] + 2 H+ [extracellular space] <-> 2 H+ [cytosol] + Co2+ [extracellular space]
   Genes: WP_003641236.1 or WP_003642253.1 or WP_013355427.1

368. ATP phosphohydrolase (polar-amino-acid-importing), EC 3.6.3.21
   H2O [cytosol] + ATP [cytosol] + L-Threonine [extracellular space] -> Phosphate [cytosol] + H+ [cytosol] + ADP [cytosol] + L-Threonine [cytosol]
   Genes: WP_003641056.1 or WP_003642244.1 or WP_022638589.1 or WP_089178254.1

369. THRt2
   L-Threonine [extracellular space] + H+ [extracellular space] <-> H+ [cytosol] + L-Threonine [cytosol]
   Genes: WP_003641236.1 or WP_003642951.1 or WP_003643836.1 or WP_022637912.1
   MetaNetX MNXR104850

370. L-threonine efflux transport via proton antiport (periplasm)
   L-Threonine [cytosol] + H+ [extracellular space] -> H+ [cytosol] + L-Threonine [extracellular space]
   Genes: WP_003641236.1 or WP_003642951.1 or WP_003643836.1 or WP_022637912.1
   MetaNetX MNXR104851

371. L-threonine  via sodium symport (periplasm)
   L-Threonine [extracellular space] + Na+ [extracellular space] <-> L-Threonine [cytosol] + Na+ [cytosol]
   Genes: WP_003641236.1 or WP_003642951.1 or WP_003643836.1 or WP_022637912.1

372. transport of l-threonine [cytosol-extraorganism](secondary antiport)
   L-Threonine [cytosol] + H+ [extracellular space] <-> H+ [cytosol] + L-Threonine [periplasm]
   Genes: WP_003641236.1 or WP_003642951.1 or WP_003643836.1 or WP_022637912.1

373. L-arabinose transport via ABC system
   H2O [cytosol] + ATP [cytosol] + L-Arabinose [extracellular space] -> Phosphate [cytosol] + H+ [cytosol] + ADP [cytosol] + L-Arabinose [cytosol]
   Genes: WP_003641775.1 or WP_013356075.1

374. L-arabinose transport via proton symport
   L-Arabinose [extracellular space] + H+ [extracellular space] <-> H+ [cytosol] + L-Arabinose [cytosol]
   Genes: WP_003643588.1 or WP_011102219.1

375. L-arabinose transport via proton antiport (periplasm)
   L-Arabinose [cytosol] + H+ [extracellular space] -> H+ [cytosol] + L-Arabinose [extracellular space]
   Genes: WP_003643588.1 or WP_011102219.1

376. nickel transport via ABC system, EC 3.6.3.24, 7.2.2.i
   H2O [cytosol] + ATP [cytosol] + Ni2+ [extracellular space] -> Phosphate [cytosol] + H+ [cytosol] + ADP [cytosol] + Ni2+ [cytosol]
   Genes: WP_003641709.1 or WP_003643866.1 or WP_022638378.1 or WP_022638760.1

377. Nickle (Ni+2) ABC transporter (periplasm)
   H2O [cytosol] + ATP [cytosol] + Ni2+ [cytosol] -> Phosphate [cytosol] + H+ [cytosol] + ADP [cytosol] + Ni2+ [extracellular space]
   Genes: WP_003641709.1 or WP_003643866.1 or WP_022638378.1 or WP_022638760.1

378. nickle (Ni+2) transport out via proton antiport (periplasm)
   Ni2+ [cytosol] + 2 H+ [extracellular space] <-> 2 H+ [cytosol] + Ni2+ [extracellular space]
   Genes: WP_003641236.1 or WP_003642253.1 or WP_003643131.1

379. nonpolar-amino-acid-transporting ATPase, EC 3.6.3.22
   H2O [cytosol] + ATP [cytosol] + L-Isoleucine [extracellular space] -> Phosphate [cytosol] + H+ [cytosol] + ADP [cytosol] + L-Isoleucine [cytosol]
   Genes: WP_003642244.1 or WP_022638589.1
   MetaNetX MNXR100821

380. L-isoleucine transport in via sodium symport
   L-Isoleucine [extracellular space] + Na+ [extracellular space] <-> L-Isoleucine [cytosol] + Na+ [cytosol]
   Genes: WP_003641236.1 or WP_011101684.1 or WP_022638000.1
   MetaNetX MNXR100823

381. Branched chain amino acid:H+ symporter (Isoleucine)
   L-Isoleucine [extracellular space] + H+ [extracellular space] <-> H+ [cytosol] + L-Isoleucine [cytosol]
   Genes: WP_003641236.1 or WP_011101684.1 or WP_022638000.1

382. L-isoleucine transport in via proton antiport (vacuolar)
   L-Isoleucine [cytosol] + H+ [extracellular space] -> H+ [cytosol] + L-Isoleucine [extracellular space]
   Genes: WP_003641236.1 or WP_011101684.1 or WP_022638000.1
   MetaNetX MNXR100825

383. L-asparagine transport in via proton symport
   H+ [extracellular space] + L-Asparagine [extracellular space] <-> H+ [cytosol] + L-Asparagine [cytosol]
   Genes: WP_003641236.1 or WP_013355540.1
   MetaNetX MNXR96066

384. L-asparagine transport in via proton antiport (vacuolar)
   L-Asparagine [cytosol] + H+ [extracellular space] -> H+ [cytosol] + L-Asparagine [extracellular space]
   Genes: WP_003641236.1 or WP_013355540.1

385. L-asparagine transport via ABC system (periplasm), EC 3.6.3.21
   H2O [cytosol] + ATP [cytosol] + L-Asparagine [extracellular space] -> Phosphate [cytosol] + H+ [cytosol] + ADP [cytosol] + L-Asparagine [cytosol]
   Genes: WP_003641056.1 or WP_089178254.1

386. calcium efflux  via ABC system, EC 3.6.3.-, 3.6.3.8, 7.2.2.h
   H2O [cytosol] + ATP [cytosol] + Ca2+ [cytosol] -> Phosphate [cytosol] + H+ [cytosol] + ADP [cytosol] + Ca2+ [extracellular space]
   Genes: WP_013355989.1 or WP_022638661.1 or WP_022638760.1
   MetaNetX MNXR96435

387. calcium transport via ABC system, EC 3.6.3.-
   H2O [cytosol] + ATP [cytosol] + Ca2+ [extracellular space] -> Phosphate [cytosol] + H+ [cytosol] + ADP [cytosol] + Ca2+ [cytosol]
   Genes: WP_013355989.1 or WP_022638661.1 or WP_022638760.1
   MetaNetX MNXR96434

388. Cadmium-translocating P-type ATPase, EC 3.6.3.3, 3.6.3.46, 3.A.3.-.-
   H2O [cytosol] + ATP [cytosol] + Cd2+ [cytosol] -> Phosphate [cytosol] + H+ [cytosol] + ADP [cytosol] + Cd2+ [extracellular space]
   Genes: WP_003642971.1 or WP_003643866.1 or WP_013355989.1 or WP_022637982.1 or WP_022638760.1 or WP_062689377.1

389. cadmium (Cd+2) transport out via proton antiport (periplasm)
   H+ [extracellular space] + Cd2+ [cytosol] <-> H+ [cytosol] + Cd2+ [extracellular space]
   Genes: WP_003642253.1 or WP_013355427.1

390. cadmium transport in via ABC system
   H2O [cytosol] + ATP [cytosol] + Cd2+ [extracellular space] -> Phosphate [cytosol] + H+ [cytosol] + ADP [cytosol] + Cd2+ [cytosol]
   Genes: WP_003642971.1 or WP_003643866.1 or WP_013355989.1 or WP_022637982.1 or WP_022638760.1 or WP_062689377.1

391. Copper-transporting ATPase, EC 3.6.3.-, 3.6.3.4, 3.A.3.-.-
   H2O [cytosol] + ATP [cytosol] + Cu2+ [cytosol] -> Phosphate [cytosol] + H+ [cytosol] + ADP [cytosol] + Cu2+ [extracellular space]
   Genes: WP_003642971.1 or WP_013355989.1 or WP_022638287.1 or WP_022638760.1 or WP_062689377.1
   MetaNetX MNXR96950

392. copper transport out via proton antiport
   H+ [extracellular space] + Cu2+ [cytosol] <-> H+ [cytosol] + Cu2+ [extracellular space]
   Genes: WP_003641236.1 or WP_003642253.1 or WP_003643131.1 or WP_013355427.1

393. Copper transport via ABC system
   H2O [cytosol] + ATP [cytosol] + Cu2+ [extracellular space] -> Phosphate [cytosol] + H+ [cytosol] + ADP [cytosol] + Cu2+ [cytosol]
   Genes: WP_003642971.1 or WP_013355989.1 or WP_022638287.1 or WP_022638760.1 or WP_062689377.1

394. Lactose transport via proton aniport (periplasm)
   LACT [cytosol] + H+ [extracellular space] -> H+ [cytosol] + LACT [extracellular space]
   Genes: WP_003643065.1 or WP_011102219.1

395. Lactose transport via proton symport (periplasm)
   H+ [extracellular space] + LACT [extracellular space] <-> H+ [cytosol] + LACT [cytosol]
   Genes: WP_003643065.1 or WP_011102219.1

396. Lactose transport via PEP:Pyr PTS
   Phosphoenolpyruvate [cytosol] + LACT [extracellular space] -> Pyruvate [cytosol] + Lactose-6-phosphate [cytosol]